Fatty acid degradation - Yersinia pestis PBM19
KEGG pathway ypw00071
Organism: Yersinia pestis PBM19 (Prokaryotes > Bacteria > Enterobacteria > Yersinia)
Derived from the reference map by orthology, which does not show that the pathway is active here.
Class: Metabolism > Lipid metabolism

beta-Oxidation (module M00087, complete in this genome)
(1) Palmitoyl-CoA => trans-Hexadec-2-enoyl-CoA. Palmitoyl-CoA + FAD <=> trans-Hexadec-2-enoyl-CoA + FADH2 (R01279, EC 1.3.99.-). Catalysed by acyl-CoA dehydrogenase: CH59_2844.
(2) trans-Hexadec-2-enoyl-CoA <=> (S)-3-Hydroxyhexadecanoyl-CoA. (S)-3-Hydroxyhexadecanoyl-CoA <=> trans-Hexadec-2-enoyl-CoA + H2O (R04738, EC 4.2.1.17). Catalysed by 3-hydroxyacyl-CoA dehydrogenase / enoyl-CoA hydratase / 3-hydroxybutyryl-CoA epimerase: fadJ (CH59_3634); 3-hydroxyacyl-CoA dehydrogenase / enoyl-CoA hydratase / 3-hydroxybutyryl-CoA epimerase / enoyl-CoA isomerase: fadB (CH59_1700).
(3) (S)-3-Hydroxyhexadecanoyl-CoA <=> 3-Oxopalmitoyl-CoA. (S)-3-Hydroxyhexadecanoyl-CoA + NAD+ <=> 3-Oxopalmitoyl-CoA + NADH + H+ (R04737, EC 1.1.1.35). Catalysed by 3-hydroxyacyl-CoA dehydrogenase / enoyl-CoA hydratase / 3-hydroxybutyryl-CoA epimerase: fadJ; 3-hydroxyacyl-CoA dehydrogenase / enoyl-CoA hydratase / 3-hydroxybutyryl-CoA epimerase / enoyl-CoA isomerase: fadB.
(4) 3-Oxopalmitoyl-CoA <=> Tetradecanoyl-CoA + Acetyl-CoA. Tetradecanoyl-CoA + Acetyl-CoA <=> CoA + 3-Oxopalmitoyl-CoA (R03991, EC 2.3.1.16). Catalysed by acetyl-CoA acyltransferase: fadA (CH59_1701), fadI (CH59_3633).
(5) Tetradecanoyl-CoA => trans-Tetradec-2-enoyl-CoA. Tetradecanoyl-CoA + FAD <=> trans-Tetradec-2-enoyl-CoA + FADH2 (R03990, EC 1.3.99.-). Catalysed by acyl-CoA dehydrogenase: CH59_2844.
(6) trans-Tetradec-2-enoyl-CoA <=> (S)-3-Hydroxytetradecanoyl-CoA. (S)-3-Hydroxytetradecanoyl-CoA <=> trans-Tetradec-2-enoyl-CoA + H2O (R04740, EC 4.2.1.17). Catalysed by 3-hydroxyacyl-CoA dehydrogenase / enoyl-CoA hydratase / 3-hydroxybutyryl-CoA epimerase: fadJ; 3-hydroxyacyl-CoA dehydrogenase / enoyl-CoA hydratase / 3-hydroxybutyryl-CoA epimerase / enoyl-CoA isomerase: fadB.
(7) (S)-3-Hydroxytetradecanoyl-CoA <=> 3-Oxotetradecanoyl-CoA. (S)-3-Hydroxytetradecanoyl-CoA + NAD+ <=> 3-Oxotetradecanoyl-CoA + NADH (R04739, EC 1.1.1.35). Catalysed by 3-hydroxyacyl-CoA dehydrogenase / enoyl-CoA hydratase / 3-hydroxybutyryl-CoA epimerase: fadJ; 3-hydroxyacyl-CoA dehydrogenase / enoyl-CoA hydratase / 3-hydroxybutyryl-CoA epimerase / enoyl-CoA isomerase: fadB.
(8) 3-Oxotetradecanoyl-CoA <=> Lauroyl-CoA + Acetyl-CoA. Lauroyl-CoA + Acetyl-CoA <=> CoA + 3-Oxotetradecanoyl-CoA (R03858, EC 2.3.1.16). Catalysed by acetyl-CoA acyltransferase: fadA, fadI.
(9) Lauroyl-CoA => 2-trans-Dodecenoyl-CoA. Lauroyl-CoA + FAD <=> 2-trans-Dodecenoyl-CoA + FADH2 (R03857, EC 1.3.99.-). Catalysed by acyl-CoA dehydrogenase: CH59_2844.
(10) 2-trans-Dodecenoyl-CoA <=> (S)-3-Hydroxydodecanoyl-CoA. (S)-3-Hydroxydodecanoyl-CoA <=> 2-trans-Dodecenoyl-CoA + H2O (R04170, EC 4.2.1.17). Catalysed by 3-hydroxyacyl-CoA dehydrogenase / enoyl-CoA hydratase / 3-hydroxybutyryl-CoA epimerase: fadJ; 3-hydroxyacyl-CoA dehydrogenase / enoyl-CoA hydratase / 3-hydroxybutyryl-CoA epimerase / enoyl-CoA isomerase: fadB.
(11) (S)-3-Hydroxydodecanoyl-CoA <=> 3-Oxododecanoyl-CoA. (S)-3-Hydroxydodecanoyl-CoA + NAD+ <=> 3-Oxododecanoyl-CoA + NADH + H+ (R04741, EC 1.1.1.35). Catalysed by 3-hydroxyacyl-CoA dehydrogenase / enoyl-CoA hydratase / 3-hydroxybutyryl-CoA epimerase: fadJ; 3-hydroxyacyl-CoA dehydrogenase / enoyl-CoA hydratase / 3-hydroxybutyryl-CoA epimerase / enoyl-CoA isomerase: fadB.
(12) 3-Oxododecanoyl-CoA <=> Decanoyl-CoA + Acetyl-CoA. Decanoyl-CoA + Acetyl-CoA <=> CoA + 3-Oxododecanoyl-CoA (R04742, EC 2.3.1.16). Catalysed by acetyl-CoA acyltransferase: fadA, fadI.
(13) Decanoyl-CoA => trans-Dec-2-enoyl-CoA. Decanoyl-CoA + FAD <=> trans-Dec-2-enoyl-CoA + FADH2 (R04754, EC 1.3.99.-). Catalysed by acyl-CoA dehydrogenase: CH59_2844.
(14) trans-Dec-2-enoyl-CoA <=> (S)-Hydroxydecanoyl-CoA. (S)-Hydroxydecanoyl-CoA <=> trans-Dec-2-enoyl-CoA + H2O (R04744, EC 4.2.1.17). Catalysed by 3-hydroxyacyl-CoA dehydrogenase / enoyl-CoA hydratase / 3-hydroxybutyryl-CoA epimerase: fadJ; 3-hydroxyacyl-CoA dehydrogenase / enoyl-CoA hydratase / 3-hydroxybutyryl-CoA epimerase / enoyl-CoA isomerase: fadB.
(15) (S)-Hydroxydecanoyl-CoA <=> 3-Oxodecanoyl-CoA. Reaction R04743. No gene is listed for this step.
(16) 3-Oxodecanoyl-CoA <=> Octanoyl-CoA + Acetyl-CoA. Octanoyl-CoA + Acetyl-CoA <=> CoA + 3-Oxodecanoyl-CoA (R03778, EC 2.3.1.16). Catalysed by acetyl-CoA acyltransferase: fadA, fadI.
(17) Octanoyl-CoA => trans-Oct-2-enoyl-CoA. Octanoyl-CoA + FAD <=> trans-Oct-2-enoyl-CoA + FADH2 (R03777, EC 1.3.99.-). Catalysed by acyl-CoA dehydrogenase: CH59_2844.
(18) trans-Oct-2-enoyl-CoA <=> (S)-3-Hydroxyoctanoyl-CoA. (S)-3-Hydroxyoctanoyl-CoA <=> trans-Oct-2-enoyl-CoA + H2O (R04746, EC 4.2.1.17). Catalysed by 3-hydroxyacyl-CoA dehydrogenase / enoyl-CoA hydratase / 3-hydroxybutyryl-CoA epimerase: fadJ; 3-hydroxyacyl-CoA dehydrogenase / enoyl-CoA hydratase / 3-hydroxybutyryl-CoA epimerase / enoyl-CoA isomerase: fadB.
(19) (S)-3-Hydroxyoctanoyl-CoA <=> 3-Oxooctanoyl-CoA. (S)-3-Hydroxyoctanoyl-CoA + NAD+ <=> 3-Oxooctanoyl-CoA + NADH + H+ (R04745, EC 1.1.1.35). Catalysed by 3-hydroxyacyl-CoA dehydrogenase / enoyl-CoA hydratase / 3-hydroxybutyryl-CoA epimerase: fadJ; 3-hydroxyacyl-CoA dehydrogenase / enoyl-CoA hydratase / 3-hydroxybutyryl-CoA epimerase / enoyl-CoA isomerase: fadB.
(20) 3-Oxooctanoyl-CoA <=> Hexanoyl-CoA + Acetyl-CoA. Hexanoyl-CoA + Acetyl-CoA <=> CoA + 3-Oxooctanoyl-CoA (R04747, EC 2.3.1.16). Catalysed by acetyl-CoA acyltransferase: fadA, fadI.
(21) Hexanoyl-CoA => trans-Hex-2-enoyl-CoA. Hexanoyl-CoA + FAD <=> trans-Hex-2-enoyl-CoA + FADH2 (R04751, EC 1.3.99.-). Catalysed by acyl-CoA dehydrogenase: CH59_2844.
(22) trans-Hex-2-enoyl-CoA <=> (S)-Hydroxyhexanoyl-CoA. (S)-Hydroxyhexanoyl-CoA <=> trans-Hex-2-enoyl-CoA + H2O (R04749, EC 4.2.1.17). Catalysed by 3-hydroxyacyl-CoA dehydrogenase / enoyl-CoA hydratase / 3-hydroxybutyryl-CoA epimerase: fadJ; 3-hydroxyacyl-CoA dehydrogenase / enoyl-CoA hydratase / 3-hydroxybutyryl-CoA epimerase / enoyl-CoA isomerase: fadB.
(23) (S)-Hydroxyhexanoyl-CoA <=> 3-Oxohexanoyl-CoA. (S)-Hydroxyhexanoyl-CoA + NAD+ <=> 3-Oxohexanoyl-CoA + NADH + H+ (R04748, EC 1.1.1.35). Catalysed by 3-hydroxyacyl-CoA dehydrogenase / enoyl-CoA hydratase / 3-hydroxybutyryl-CoA epimerase: fadJ; 3-hydroxyacyl-CoA dehydrogenase / enoyl-CoA hydratase / 3-hydroxybutyryl-CoA epimerase / enoyl-CoA isomerase: fadB.
(24) 3-Oxohexanoyl-CoA <=> Butanoyl-CoA + Acetyl-CoA. Acetyl-CoA + Butanoyl-CoA <=> CoA + 3-Oxohexanoyl-CoA (R01177, EC 2.3.1.16). Catalysed by acetyl-CoA acyltransferase: fadA, fadI.
(25) Butanoyl-CoA => Crotonoyl-CoA. Butanoyl-CoA + FAD <=> FADH2 + Crotonoyl-CoA (R01175, EC 1.3.99.-). Catalysed by acyl-CoA dehydrogenase: CH59_2844.
(26) Crotonoyl-CoA <=> (S)-3-Hydroxybutanoyl-CoA. (S)-3-Hydroxybutanoyl-CoA <=> Crotonoyl-CoA + H2O (R03026, EC 4.2.1.17). Catalysed by 3-hydroxyacyl-CoA dehydrogenase / enoyl-CoA hydratase / 3-hydroxybutyryl-CoA epimerase: fadJ; 3-hydroxyacyl-CoA dehydrogenase / enoyl-CoA hydratase / 3-hydroxybutyryl-CoA epimerase / enoyl-CoA isomerase: fadB.
(27) (S)-3-Hydroxybutanoyl-CoA <=> Acetoacetyl-CoA. (S)-3-Hydroxybutanoyl-CoA + NAD+ <=> Acetoacetyl-CoA + NADH + H+ (R01975, EC 1.1.1.35). Catalysed by 3-hydroxyacyl-CoA dehydrogenase / enoyl-CoA hydratase / 3-hydroxybutyryl-CoA epimerase: fadJ; 3-hydroxyacyl-CoA dehydrogenase / enoyl-CoA hydratase / 3-hydroxybutyryl-CoA epimerase / enoyl-CoA isomerase: fadB.
(28) Acetoacetyl-CoA <=> Acetyl-CoA. 2 Acetyl-CoA <=> CoA + Acetoacetyl-CoA (R00238, EC 2.3.1.16). Catalysed by acetyl-CoA acyltransferase: fadA, fadI.

Further reactions
- Hexadecanoic acid <=> Palmitoyl-CoA. ATP + Hexadecanoic acid + CoA <=> AMP + Palmitoyl-CoA + Diphosphate (R01280, EC 6.2.1.3). Catalysed by long-chain-fatty-acid---CoA ligase: CH59_4048, CH59_1324.
- (S)-3-Hydroxybutanoyl-CoA <=> (R)-3-Hydroxybutanoyl-CoA (R03276, EC 5.1.2.3). Catalysed by 3-hydroxyacyl-CoA dehydrogenase / enoyl-CoA hydratase / 3-hydroxybutyryl-CoA epimerase: fadJ; 3-hydroxyacyl-CoA dehydrogenase / enoyl-CoA hydratase / 3-hydroxybutyryl-CoA epimerase / enoyl-CoA isomerase: fadB.
- Acyl-carrier protein + Long-chain fatty acid <=> Long-chain acyl-[acyl-carrier protein]. ATP + Long-chain fatty acid + Acyl-carrier protein <=> AMP + Diphosphate + Long-chain acyl-[acyl-carrier protein] (R01406, EC 6.2.1.20). Catalysed by acyl-[acyl-carrier-protein]-phospholipid O-acyltransferase / long-chain-fatty-acid--[acyl-carrier-protein] ligase: CH59_1070.
- cis,cis-3,6-Dodecadienoyl-CoA <=> trans,cis-Lauro-2,6-dienoyl-CoA (R04756, EC 5.3.3.8). Catalysed by 3-hydroxyacyl-CoA dehydrogenase / enoyl-CoA hydratase / 3-hydroxybutyryl-CoA epimerase / enoyl-CoA isomerase: fadB.
- Primary alcohol <=> Aldehyde. Primary alcohol + NAD+ <=> Aldehyde + NADH + H+ (R00623, EC 1.1.1.1). Catalysed by S-(hydroxymethyl)glutathione dehydrogenase / alcohol dehydrogenase: CH59_336; acetaldehyde dehydrogenase / alcohol dehydrogenase: adhE (CH59_3940).

Modules complete in this genome
- beta-Oxidation, acyl-CoA synthesis (M00086)
- beta-Oxidation (M00087)
